bin28_SPAdes_re-assembly_contigs.fa_assembly.RAST.mdl (vicru93/Community-scale-metabolic-modelling-in-AD), a genome-scale metabolic model of an organism or community that the file does not name: subsystems with one or two reactions
The model file names no subsystems; reactions are grouped by the subsystem or pathway that their identifiers have in BiGG, VMH, KEGG or MetaCyc, so a group may be only a fragment of its pathway.

Biosynthesis of siderophore group nonribosomal peptides
1. Isochorismate pyruvate-hydrolase, EC 3.3.2.1
   H2O + Isochorismate → Pyruvate + 2,3-Dihydroxy-2,3-dihydrobenzoate  (cytosol)
   Genes: bin28_SPAdes_re-assembly_contigs.fa_assembly.RAST.CDS.344 and bin28_SPAdes_re-assembly_contigs.fa_assembly.RAST.CDS.344_mRNA

Benzoate degradation
1. (S)-3-Hydroxybutanoyl-CoA:NADP+ oxidoreductase, EC 1.1.1.157
   NADPH + H+ + Acetoacetyl-CoA → NADP + (S)-3-Hydroxybutyryl-CoA  (cytosol)
   Genes: bin28_SPAdes_re-assembly_contigs.fa_assembly.RAST.CDS.826_mRNA and bin28_SPAdes_re-assembly_contigs.fa_assembly.RAST.CDS.2783_mRNA and bin28_SPAdes_re-assembly_contigs.fa_assembly.RAST.CDS.826 and bin28_SPAdes_re-assembly_contigs.fa_assembly.RAST.CDS.2783

Amino Acid Metabolism
1. aminopeptidase, EC 3.4.13.18
   H2O + gly-asp-L ⇌ Glycine + L-Aspartate  (cytosol)
   Genes: (bin28_SPAdes_re-assembly_contigs.fa_assembly.RAST.CDS.255 and bin28_SPAdes_re-assembly_contigs.fa_assembly.RAST.CDS.2568_mRNA and bin28_SPAdes_re-assembly_contigs.fa_assembly.RAST.CDS.255_mRNA and bin28_SPAdes_re-assembly_contigs.fa_assembly.RAST.CDS.2568) or (bin28_SPAdes_re-assembly_contigs.fa_assembly.RAST.CDS.567 and bin28_SPAdes_re-assembly_contigs.fa_assembly.RAST.CDS.763_mRNA and bin28_SPAdes_re-assembly_contigs.fa_assembly.RAST.CDS.567_mRNA and bin28_SPAdes_re-assembly_contigs.fa_assembly.RAST.CDS.763)
2. methionyl aminopeptidase
   H2O + gly-glu-L ⇌ L-Glutamate + Glycine  (cytosol)
   Genes: (bin28_SPAdes_re-assembly_contigs.fa_assembly.RAST.CDS.255 and bin28_SPAdes_re-assembly_contigs.fa_assembly.RAST.CDS.2568_mRNA and bin28_SPAdes_re-assembly_contigs.fa_assembly.RAST.CDS.255_mRNA and bin28_SPAdes_re-assembly_contigs.fa_assembly.RAST.CDS.2568) or (bin28_SPAdes_re-assembly_contigs.fa_assembly.RAST.CDS.567 and bin28_SPAdes_re-assembly_contigs.fa_assembly.RAST.CDS.763_mRNA and bin28_SPAdes_re-assembly_contigs.fa_assembly.RAST.CDS.567_mRNA and bin28_SPAdes_re-assembly_contigs.fa_assembly.RAST.CDS.763)

Pentose and glucuronate interconversions
1. UDP-glucose:NAD+ 6-oxidoreductase, EC 1.1.1.22
   H2O + 2 NAD + UDP-glucose ⇌ 2 NADH + 3 H+ + UDPglucuronate  (cytosol)
   Genes: bin28_SPAdes_re-assembly_contigs.fa_assembly.RAST.CDS.1010 or (bin28_SPAdes_re-assembly_contigs.fa_assembly.RAST.CDS.512_mRNA and bin28_SPAdes_re-assembly_contigs.fa_assembly.RAST.CDS.512)

Oxidative Phosphorylation
1. succinate dehyrdogenase
   FADH2 + Ubiquinone-8 → FAD + H+ + Ubiquinol-8  (cytosol)
   Genes: bin28_SPAdes_re-assembly_contigs.fa_assembly.RAST.CDS.1983_mRNA and bin28_SPAdes_re-assembly_contigs.fa_assembly.RAST.CDS.1984 and bin28_SPAdes_re-assembly_contigs.fa_assembly.RAST.CDS.1983 and bin28_SPAdes_re-assembly_contigs.fa_assembly.RAST.CDS.1984_mRNA
2. hydrogenase (ubiquinone-8: 2 protons) (periplasm), EC 1.18.99.1
   2 H+ [cytosol] + H2 [cytosol] + Ubiquinone-8 [cytosol] → 2 H+ [extracellular space] + Ubiquinol-8 [cytosol]
   Genes: bin28_SPAdes_re-assembly_contigs.fa_assembly.RAST.CDS.221 and bin28_SPAdes_re-assembly_contigs.fa_assembly.RAST.CDS.221_mRNA

superpathway of (Kdo)2-lipid A biosynthesis
1. D-arabinose-5-phosphate aldose-ketose-isomerase, EC 5.3.1.13
   D-Arabinose5-phosphate ⇌ D-Ribulose5-phosphate  (cytosol)
   Genes: bin28_SPAdes_re-assembly_contigs.fa_assembly.RAST.CDS.1440 and bin28_SPAdes_re-assembly_contigs.fa_assembly.RAST.CDS.1440_mRNA

Taurine and hypotaurine metabolism
1. ATP:acetate phosphotransferase, EC 2.7.2.1, 2.7.2.15
   ATP + Acetate ⇌ ADP + Acetylphosphate  (cytosol)
   Genes: bin28_SPAdes_re-assembly_contigs.fa_assembly.RAST.CDS.780 and bin28_SPAdes_re-assembly_contigs.fa_assembly.RAST.CDS.780_mRNA
2. acetyl-CoA:phosphate acetyltransferase, EC 2.3.1.8
   Phosphate + Acetyl-CoA ⇌ CoA + Acetylphosphate  (cytosol)
   Genes: bin28_SPAdes_re-assembly_contigs.fa_assembly.RAST.CDS.1634_mRNA and bin28_SPAdes_re-assembly_contigs.fa_assembly.RAST.CDS.1634

Inositol phosphate metabolism
1. 1D-myo-Inositol 1-phosphate phosphohydrolase, EC 3.1.3.25
   H2O + Inositol 1-phosphate → Phosphate + L-Inositol  (cytosol)
   Genes: bin28_SPAdes_re-assembly_contigs.fa_assembly.RAST.CDS.264 and bin28_SPAdes_re-assembly_contigs.fa_assembly.RAST.CDS.264_mRNA
2. 1D-myo-Inositol 4-phosphate phosphohydrolase, EC 3.1.3.25
   H2O + Inositol 4-phosphate → Phosphate + L-Inositol  (cytosol)
   Genes: bin28_SPAdes_re-assembly_contigs.fa_assembly.RAST.CDS.264 and bin28_SPAdes_re-assembly_contigs.fa_assembly.RAST.CDS.264_mRNA

Selenoamino acid metabolism
1. ATP:L-selenomethione S-adenosyltransferase, EC 2.5.1.6
   H2O + ATP + Selenomethionine → Phosphate + PPi + H+ + Se-Adenosylselenomethionine  (cytosol)
   Genes: bin28_SPAdes_re-assembly_contigs.fa_assembly.RAST.CDS.587 and bin28_SPAdes_re-assembly_contigs.fa_assembly.RAST.CDS.587_mRNA

L-lysine biosynthesis I
1. L-Aspartate-4-semialdehyde hydro-lyase (adding pyruvate and cyclizing), EC 4.2.1.52
   Pyruvate + L-Aspartate4-semialdehyde → 2 H2O + H+ + Dihydrodipicolinate  (cytosol)
   Genes: bin28_SPAdes_re-assembly_contigs.fa_assembly.RAST.CDS.2253 and bin28_SPAdes_re-assembly_contigs.fa_assembly.RAST.CDS.2253_mRNA

Carbon fixation in photosynthetic organisms
1. Sedoheptulose 1,7-bisphosphate D-glyceraldehyde-3-phosphate-lyase, EC 4.1.2.-, 4.1.2.13
   Sedoheptulose 1,7-bisphosphate ⇌ Glycerone-phosphate + D-Erythrose4-phosphate  (cytosol)
   Genes: bin28_SPAdes_re-assembly_contigs.fa_assembly.RAST.CDS.2527_mRNA and bin28_SPAdes_re-assembly_contigs.fa_assembly.RAST.CDS.3047_mRNA and bin28_SPAdes_re-assembly_contigs.fa_assembly.RAST.CDS.3047 and bin28_SPAdes_re-assembly_contigs.fa_assembly.RAST.CDS.2527
2. D-Fructose 6-phosphate:D-glyceraldehyde-3-phosphate glycolaldehyde transferase, EC 2.2.1.1
   D-fructose-6-phosphate + Glyceraldehyde3-phosphate ⇌ D-Xylulose5-phosphate + D-Erythrose4-phosphate  (cytosol)
   Genes: (bin28_SPAdes_re-assembly_contigs.fa_assembly.RAST.CDS.270_mRNA and bin28_SPAdes_re-assembly_contigs.fa_assembly.RAST.CDS.270) or (bin28_SPAdes_re-assembly_contigs.fa_assembly.RAST.CDS.271_mRNA and bin28_SPAdes_re-assembly_contigs.fa_assembly.RAST.CDS.271)

Peptidoglycan Metabolism
1. Undecaprenyl-diphospho-N-acetylmuramoyl-(N-acetylglucosamine)-, EC 6.3.1.2
   ATP + NH3 + Undecaprenyl-diphospho-N-acetylmuramoyl-(N-acetylglucosamine)-L-alanyl-D-glutamyl-L-lysyl-D-alanyl-D-alanine → ADP + Phosphate + H+ + Undecaprenyl-diphospho-N-acetylmuramoyl-(N-acetylglucosamine)-L-alanyl-D-glutaminyl-L-lysyl-D-alanyl-D-alanine  (cytosol)
   Genes: bin28_SPAdes_re-assembly_contigs.fa_assembly.RAST.CDS.258_mRNA and bin28_SPAdes_re-assembly_contigs.fa_assembly.RAST.CDS.258

Purine and Pyrimidine Biosynthesis
1. guanylate kinase (GMP:dATP)
   H+ + dATP + GMP ⇌ GDP + dADP  (cytosol)
   Genes: bin28_SPAdes_re-assembly_contigs.fa_assembly.RAST.CDS.1993 and bin28_SPAdes_re-assembly_contigs.fa_assembly.RAST.CDS.1993_mRNA
2. dihydroorotic acid (menaquinone-8), EC 1.3.3.1
   S-Dihydroorotate + Menaquinone 8 → Orotate + Menaquinol 8  (cytosol)

Murein Biosynthesis
1. murein D,D-carboxypeptidase (murein5p4p) (periplasm), EC 3.4.16.4
   H2O + two linked disacharide pentapeptide and tetrapeptide murein units (uncrosslinked, middle of chain) ⇌ D-Alanine + two linked disacharide tetrapeptide murein units (uncrosslinked, middle of chain)  (cytosol)
   Genes: bin28_SPAdes_re-assembly_contigs.fa_assembly.RAST.CDS.2627_mRNA and bin28_SPAdes_re-assembly_contigs.fa_assembly.RAST.CDS.2500_mRNA and bin28_SPAdes_re-assembly_contigs.fa_assembly.RAST.CDS.2627 and bin28_SPAdes_re-assembly_contigs.fa_assembly.RAST.CDS.2500
2. murein D,D-carboxypeptidase (murein5px4p) (periplasm), EC 3.4.16.4
   H2O + two disacharide linked murein units, pentapeptide crosslinked tetrapeptide (A2pm->D-ala) (middle of chain) ⇌ D-Alanine + two disacharide linked murein units, tetrapeptide corsslinked tetrapeptide (A2pm->D-ala) (middle of chain)  (cytosol)
   Genes: bin28_SPAdes_re-assembly_contigs.fa_assembly.RAST.CDS.2627_mRNA and bin28_SPAdes_re-assembly_contigs.fa_assembly.RAST.CDS.2500_mRNA and bin28_SPAdes_re-assembly_contigs.fa_assembly.RAST.CDS.2627 and bin28_SPAdes_re-assembly_contigs.fa_assembly.RAST.CDS.2500

superoxide radicals degradation
1. Superoxide:superoxide oxidoreductase, EC 1.15.1.1
   O2 + H2O2 → 2 H+ + 2 O2-  (cytosol)
   Genes: bin28_SPAdes_re-assembly_contigs.fa_assembly.RAST.CDS.1034_mRNA and bin28_SPAdes_re-assembly_contigs.fa_assembly.RAST.CDS.1034

Lysine degradation
1. L-Lysine 2,3-aminomutase, EC 5.4.3.2
   L-Lysine ⇌ L-beta-Lysine  (cytosol)
   Genes: bin28_SPAdes_re-assembly_contigs.fa_assembly.RAST.CDS.1592_mRNA and bin28_SPAdes_re-assembly_contigs.fa_assembly.RAST.CDS.1592 and bin28_SPAdes_re-assembly_contigs.fa_assembly.RAST.CDS.3093_mRNA and bin28_SPAdes_re-assembly_contigs.fa_assembly.RAST.CDS.3093
2. 6-Amino-2-oxohexanoate cyclation
   2-Oxo-6-aminocaproate → H2O + H+ + delta1-Piperideine-2-carboxylate  (cytosol)

Nitrogen metabolism
1. ammonia:NAD+ oxidoreductase, EC 1.7.99.1, 1.7.1.10
   H2O + NAD + NH3 ⇌ NADH + 2 H+ + Hydroxylamine  (cytosol)
   Genes: bin28_SPAdes_re-assembly_contigs.fa_assembly.RAST.CDS.2391 and bin28_SPAdes_re-assembly_contigs.fa_assembly.RAST.CDS.2391_mRNA
2. carbamate hydro-lyase, EC 3.5.1.110, 4.2.1.104
   2 H+ + Carbamate → CO2 + NH3  (cytosol)

Citric Acid Cycle
1. fumarate reductase, EC 1.3.99.1
   Fumarate + Menaquinol 8 ⇌ Succinate + Menaquinone 8  (cytosol)
   Genes: bin28_SPAdes_re-assembly_contigs.fa_assembly.RAST.CDS.1983_mRNA and bin28_SPAdes_re-assembly_contigs.fa_assembly.RAST.CDS.1984 and bin28_SPAdes_re-assembly_contigs.fa_assembly.RAST.CDS.1983 and bin28_SPAdes_re-assembly_contigs.fa_assembly.RAST.CDS.1984_mRNA
2. fumarate reductase, EC 1.3.99.1
   Fumarate + 2-Demethylmenaquinol 8 ⇌ Succinate + 2-Demethylmenaquinone 8  (cytosol)
   Genes: bin28_SPAdes_re-assembly_contigs.fa_assembly.RAST.CDS.1983_mRNA and bin28_SPAdes_re-assembly_contigs.fa_assembly.RAST.CDS.1984 and bin28_SPAdes_re-assembly_contigs.fa_assembly.RAST.CDS.1983 and bin28_SPAdes_re-assembly_contigs.fa_assembly.RAST.CDS.1984_mRNA

Respiration
1. polyphosphate kinase, EC 2.7.4.1
   ATP + Phosphate ⇌ ADP + PPi  (cytosol)
   Genes: bin28_SPAdes_re-assembly_contigs.fa_assembly.RAST.CDS.1229 and bin28_SPAdes_re-assembly_contigs.fa_assembly.RAST.CDS.1229_mRNA
2. polyphosphate kinase, EC 2.7.4.1
   ATP + PPi + H+ ⇌ ADP + Triphosphate  (cytosol)
   Genes: bin28_SPAdes_re-assembly_contigs.fa_assembly.RAST.CDS.1229 and bin28_SPAdes_re-assembly_contigs.fa_assembly.RAST.CDS.1229_mRNA

Oxidoreduction of electron transfer metabolites
1. NADH dehydrogenase (ubiquinone-8 & 3.5 protons), EC 1.6.5.3
   NADH [cytosol] + 4.5 H+ [cytosol] + Ubiquinone-8 [cytosol] → NAD [cytosol] + 3.5 H+ [extracellular space] + Ubiquinol-8 [cytosol]
   Genes: bin28_SPAdes_re-assembly_contigs.fa_assembly.RAST.CDS.809_mRNA and bin28_SPAdes_re-assembly_contigs.fa_assembly.RAST.CDS.21 and bin28_SPAdes_re-assembly_contigs.fa_assembly.RAST.CDS.2407_mRNA and bin28_SPAdes_re-assembly_contigs.fa_assembly.RAST.CDS.578_mRNA and bin28_SPAdes_re-assembly_contigs.fa_assembly.RAST.CDS.3312_mRNA and bin28_SPAdes_re-assembly_contigs.fa_assembly.RAST.CDS.2629 and bin28_SPAdes_re-assembly_contigs.fa_assembly.RAST.CDS.3312 and bin28_SPAdes_re-assembly_contigs.fa_assembly.RAST.CDS.946_mRNA and bin28_SPAdes_re-assembly_contigs.fa_assembly.RAST.CDS.143_mRNA and bin28_SPAdes_re-assembly_contigs.fa_assembly.RAST.CDS.358 and bin28_SPAdes_re-assembly_contigs.fa_assembly.RAST.CDS.874_mRNA and bin28_SPAdes_re-assembly_contigs.fa_assembly.RAST.CDS.3016 and bin28_SPAdes_re-assembly_contigs.fa_assembly.RAST.CDS.2173_mRNA and bin28_SPAdes_re-assembly_contigs.fa_assembly.RAST.CDS.874 and bin28_SPAdes_re-assembly_contigs.fa_assembly.RAST.CDS.2175 and bin28_SPAdes_re-assembly_contigs.fa_assembly.RAST.CDS.2177 and bin28_SPAdes_re-assembly_contigs.fa_assembly.RAST.CDS.2177_mRNA and bin28_SPAdes_re-assembly_contigs.fa_assembly.RAST.CDS.2173 and bin28_SPAdes_re-assembly_contigs.fa_assembly.RAST.CDS.3287_mRNA and bin28_SPAdes_re-assembly_contigs.fa_assembly.RAST.CDS.3313 and bin28_SPAdes_re-assembly_contigs.fa_assembly.RAST.CDS.1455_mRNA and bin28_SPAdes_re-assembly_contigs.fa_assembly.RAST.CDS.1455 and bin28_SPAdes_re-assembly_contigs.fa_assembly.RAST.CDS.945_mRNA and bin28_SPAdes_re-assembly_contigs.fa_assembly.RAST.CDS.2093_mRNA and bin28_SPAdes_re-assembly_contigs.fa_assembly.RAST.CDS.21_mRNA and bin28_SPAdes_re-assembly_contigs.fa_assembly.RAST.CDS.497 and bin28_SPAdes_re-assembly_contigs.fa_assembly.RAST.CDS.578 and bin28_SPAdes_re-assembly_contigs.fa_assembly.RAST.CDS.579_mRNA and bin28_SPAdes_re-assembly_contigs.fa_assembly.RAST.CDS.3016_mRNA and bin28_SPAdes_re-assembly_contigs.fa_assembly.RAST.CDS.2407 and bin28_SPAdes_re-assembly_contigs.fa_assembly.RAST.CDS.2176 and bin28_SPAdes_re-assembly_contigs.fa_assembly.RAST.CDS.943_mRNA and bin28_SPAdes_re-assembly_contigs.fa_assembly.RAST.CDS.2176_mRNA and bin28_SPAdes_re-assembly_contigs.fa_assembly.RAST.CDS.2093 and bin28_SPAdes_re-assembly_contigs.fa_assembly.RAST.CDS.3017 and bin28_SPAdes_re-assembly_contigs.fa_assembly.RAST.CDS.2433_mRNA and bin28_SPAdes_re-assembly_contigs.fa_assembly.RAST.CDS.3287 and bin28_SPAdes_re-assembly_contigs.fa_assembly.RAST.CDS.143 and bin28_SPAdes_re-assembly_contigs.fa_assembly.RAST.CDS.2433 and bin28_SPAdes_re-assembly_contigs.fa_assembly.RAST.CDS.1535 and bin28_SPAdes_re-assembly_contigs.fa_assembly.RAST.CDS.809 and bin28_SPAdes_re-assembly_contigs.fa_assembly.RAST.CDS.3313_mRNA and bin28_SPAdes_re-assembly_contigs.fa_assembly.RAST.CDS.358_mRNA and bin28_SPAdes_re-assembly_contigs.fa_assembly.RAST.CDS.497_mRNA and bin28_SPAdes_re-assembly_contigs.fa_assembly.RAST.CDS.943 and bin28_SPAdes_re-assembly_contigs.fa_assembly.RAST.CDS.2175_mRNA and bin28_SPAdes_re-assembly_contigs.fa_assembly.RAST.CDS.1535_mRNA and bin28_SPAdes_re-assembly_contigs.fa_assembly.RAST.CDS.3017_mRNA and bin28_SPAdes_re-assembly_contigs.fa_assembly.RAST.CDS.579 and bin28_SPAdes_re-assembly_contigs.fa_assembly.RAST.CDS.945 and bin28_SPAdes_re-assembly_contigs.fa_assembly.RAST.CDS.946 and bin28_SPAdes_re-assembly_contigs.fa_assembly.RAST.CDS.2629_mRNA

Glyoxylate and dicarboxylate metabolism
1. aldehyde dehydrogenase (glyoxylate, NAD)
   H2O + NAD + Glyoxalate ⇌ NADH + 2 H+ + Oxalate  (cytosol)
   Genes: bin28_SPAdes_re-assembly_contigs.fa_assembly.RAST.CDS.1602 and bin28_SPAdes_re-assembly_contigs.fa_assembly.RAST.CDS.1602_mRNA

rubber biosynthesis
1. Farnesyl diphosphate:Isopentenyl diphosphate farnesyl cistransferase, EC 2.5.1.-
   Isopentenyldiphosphate + Farnesyldiphosphate → PPi + H+ + trans,trans,cis-Geranylgeranyl diphosphate  (cytosol)
   Genes: bin28_SPAdes_re-assembly_contigs.fa_assembly.RAST.CDS.1317 and bin28_SPAdes_re-assembly_contigs.fa_assembly.RAST.CDS.1317_mRNA

Tryptophan metabolism
1. L-tryptophan indole-lyase (deaminating; pyruvate-forming), EC 4.1.99.1
   H2O + L-Tryptophan → NH3 + Pyruvate + indol  (cytosol)
   Genes: bin28_SPAdes_re-assembly_contigs.fa_assembly.RAST.CDS.1738_mRNA and bin28_SPAdes_re-assembly_contigs.fa_assembly.RAST.CDS.2302_mRNA and bin28_SPAdes_re-assembly_contigs.fa_assembly.RAST.CDS.1738 and bin28_SPAdes_re-assembly_contigs.fa_assembly.RAST.CDS.2302
2. rxn02989
   2-Amino-3-carboxymuconate semialdehyde → H2O + Quinolinate  (cytosol)

Lipid A-core biosynthesis (E. coli K-12)
1. heptosyltransferase II (LPS core synthesis), EC 2.-.-.-
   ADP-L-glycero-D-manno-heptose + heptosyl-kdo2-lipidA ⇌ ADP + heptosyl-heptosyl-kdo2-lipidA  (cytosol)
   Genes: (bin28_SPAdes_re-assembly_contigs.fa_assembly.RAST.CDS.55_mRNA and bin28_SPAdes_re-assembly_contigs.fa_assembly.RAST.CDS.1736_mRNA and bin28_SPAdes_re-assembly_contigs.fa_assembly.RAST.CDS.2697 and bin28_SPAdes_re-assembly_contigs.fa_assembly.RAST.CDS.2697_mRNA and bin28_SPAdes_re-assembly_contigs.fa_assembly.RAST.CDS.55 and bin28_SPAdes_re-assembly_contigs.fa_assembly.RAST.CDS.1736) or bin28_SPAdes_re-assembly_contigs.fa_assembly.RAST.CDS.1736

Fatty acid activation
1. fatty-acid--CoA ligase (hexadecenoate), peroxisomal
   ATP + CoA + hexadecenoate → PPi + AMP + Hexadecenoyl-CoA  (cytosol)
   Genes: bin28_SPAdes_re-assembly_contigs.fa_assembly.RAST.CDS.2630 and bin28_SPAdes_re-assembly_contigs.fa_assembly.RAST.CDS.2630_mRNA and bin28_SPAdes_re-assembly_contigs.fa_assembly.RAST.CDS.2333
2. fatty-acid--CoA ligase (octadecenoate)
   ATP + CoA + octadecenoate → PPi + AMP + Octadecenoyl-CoA  (cytosol)
   Genes: bin28_SPAdes_re-assembly_contigs.fa_assembly.RAST.CDS.2630 and bin28_SPAdes_re-assembly_contigs.fa_assembly.RAST.CDS.2630_mRNA and bin28_SPAdes_re-assembly_contigs.fa_assembly.RAST.CDS.2333

Glutathione metabolism
1. L-cysteinylglycine dipeptidase, EC 3.4.13.18, 3.4.13.-, 3.4.11.1, 3.4.11.23, 3.4.11.2
   H2O + Cys-Gly ⇌ Glycine + L-Cysteine  (cytosol)
   Genes: (bin28_SPAdes_re-assembly_contigs.fa_assembly.RAST.CDS.567 and bin28_SPAdes_re-assembly_contigs.fa_assembly.RAST.CDS.763_mRNA and bin28_SPAdes_re-assembly_contigs.fa_assembly.RAST.CDS.567_mRNA and bin28_SPAdes_re-assembly_contigs.fa_assembly.RAST.CDS.763) or (bin28_SPAdes_re-assembly_contigs.fa_assembly.RAST.CDS.149_mRNA and bin28_SPAdes_re-assembly_contigs.fa_assembly.RAST.CDS.149)
2. Glutathione:hydrogen-peroxide oxidoreductase, EC 1.11.1.9
   H2O2 + 2 GSH → 2 H2O + Oxidized glutathione  (cytosol)
   Genes: bin28_SPAdes_re-assembly_contigs.fa_assembly.RAST.CDS.1643

Tyrosine metabolism
1. 4-fumarylacetoacetate fumarylhydrolase, EC 3.7.1.2
   H+ + Fumarate + Acetoacetate ⇌ H2O + Fumarylacetoacetate  (cytosol)
   Genes: bin28_SPAdes_re-assembly_contigs.fa_assembly.RAST.CDS.1235 and bin28_SPAdes_re-assembly_contigs.fa_assembly.RAST.CDS.1235_mRNA

D-Alanine metabolism
1. alanine racemase, EC 5.1.1.1
   L-Alanine ⇌ D-Alanine  (cytosol)
   Genes: bin28_SPAdes_re-assembly_contigs.fa_assembly.RAST.CDS.2016_mRNA and bin28_SPAdes_re-assembly_contigs.fa_assembly.RAST.CDS.2016
2. D-AlanineD-Alanine ligase (ADP-forming), EC 6.3.2.4
   ATP + 2 D-Alanine → ADP + Phosphate + H+ + Ala-Ala  (cytosol)
   Genes: bin28_SPAdes_re-assembly_contigs.fa_assembly.RAST.CDS.227 and bin28_SPAdes_re-assembly_contigs.fa_assembly.RAST.CDS.227_mRNA

Butanoate metabolism
1. Acetoacetate:CoA ligase (AMP-forming), EC 6.2.1.16
   ATP + CoA + Acetoacetate → PPi + AMP + H+ + Acetoacetyl-CoA  (cytosol)
   Genes: bin28_SPAdes_re-assembly_contigs.fa_assembly.RAST.CDS.2630 and bin28_SPAdes_re-assembly_contigs.fa_assembly.RAST.CDS.2630_mRNA and bin28_SPAdes_re-assembly_contigs.fa_assembly.RAST.CDS.2333

Methionine Metabolism
1. L-methionine:thioredoxin-disulfide S-oxidoreductase [L-methionine (R)-S-oxide-forming], EC 1.8.4.14
   H2O + L-Methionine + trdox ⇌ trdrd + L-Methionine (R)-S-oxide  (cytosol)
   Genes: bin28_SPAdes_re-assembly_contigs.fa_assembly.RAST.CDS.453 and bin28_SPAdes_re-assembly_contigs.fa_assembly.RAST.CDS.453_mRNA
2. L-Serine hydro-lyase (adding homocysteine), EC 4.2.1.22
   L-Serine + Homocysteine → Cystathionine + H2O  (cytosol)

Starch and sucrose metabolism
1. UDP-D-glucuronate carboxy-lyase (UDP-D-xylose-forming), EC 4.1.1.35
   H+ + UDPglucuronate → CO2 + UDP-xylose  (cytosol)
   Genes: bin28_SPAdes_re-assembly_contigs.fa_assembly.RAST.CDS.1854_mRNA and bin28_SPAdes_re-assembly_contigs.fa_assembly.RAST.CDS.1854
2. cellobiose glucohydrolase, EC 3.2.1.74, 3.2.1.21
   H2O + CELB → 2 D-Glucose  (cytosol)
   Genes: bin28_SPAdes_re-assembly_contigs.fa_assembly.RAST.CDS.15_mRNA and bin28_SPAdes_re-assembly_contigs.fa_assembly.RAST.CDS.15

vancomycin resistance I
1. D-Ala-D-Ala dipeptidase, EC 3.4.13.22, 3.4.17.14
   H2O + Ala-Ala ⇌ 2 D-Alanine  (cytosol)
   Genes: bin28_SPAdes_re-assembly_contigs.fa_assembly.RAST.CDS.1251_mRNA and bin28_SPAdes_re-assembly_contigs.fa_assembly.RAST.CDS.1251

acetoin degradation
1. acetyl-CoA:acetoin O-acetyltransferase, EC 2.3.1.190
   NAD + CoA + ACTN ⇌ NADH + Acetyl-CoA + H+ + Acetaldehyde  (cytosol)
   Genes: bin28_SPAdes_re-assembly_contigs.fa_assembly.RAST.CDS.1164 and bin28_SPAdes_re-assembly_contigs.fa_assembly.RAST.CDS.1838

Sulfur metabolism
1. adenosine 3',5'-bisphosphate,sulfite:oxidized-thioredoxin oxidoreductase (3'-phosphoadenosine-5'-phosphosulfate -forming), EC 1.8.4.8
   3-phosphoadenylylsulfate + trdrd → Adenosine 3-5-bisphosphate + H+ + Sulfite + trdox  (cytosol)
   Genes: bin28_SPAdes_re-assembly_contigs.fa_assembly.RAST.CDS.2204 and bin28_SPAdes_re-assembly_contigs.fa_assembly.RAST.CDS.1864

aerobic respiration I (cytochrome c)
1. fumarate reductase complex (i.e. FRD, involved in anaerobic respiration, repressed in aerobic respiration), EC 1.3.5.1, 1.3.99.1
   Succinate + Ubiquinone-8 → Fumarate + Ubiquinol-8  (cytosol)
   Genes: bin28_SPAdes_re-assembly_contigs.fa_assembly.RAST.CDS.1982_mRNA and bin28_SPAdes_re-assembly_contigs.fa_assembly.RAST.CDS.1982 and bin28_SPAdes_re-assembly_contigs.fa_assembly.RAST.CDS.1983_mRNA and bin28_SPAdes_re-assembly_contigs.fa_assembly.RAST.CDS.1984 and bin28_SPAdes_re-assembly_contigs.fa_assembly.RAST.CDS.1983 and bin28_SPAdes_re-assembly_contigs.fa_assembly.RAST.CDS.1984_mRNA

long-chain fatty acid activation
1. acyl-coenzyme A ligase, EC 6.2.1.3
   ATP + CoA + ocdca → PPi + AMP + H+ + strcoa  (cytosol)
   Genes: bin28_SPAdes_re-assembly_contigs.fa_assembly.RAST.CDS.2630 and bin28_SPAdes_re-assembly_contigs.fa_assembly.RAST.CDS.2630_mRNA and bin28_SPAdes_re-assembly_contigs.fa_assembly.RAST.CDS.2333
2. acyl-coenzyme A ligase, EC 6.2.1.3
   ATP + CoA + Myristic acid → PPi + AMP + H+ + Myristoyl-CoA  (cytosol)
   Genes: bin28_SPAdes_re-assembly_contigs.fa_assembly.RAST.CDS.2630 and bin28_SPAdes_re-assembly_contigs.fa_assembly.RAST.CDS.2630_mRNA and bin28_SPAdes_re-assembly_contigs.fa_assembly.RAST.CDS.2333

Carbon fixation pathways in prokaryotes
1. Succinate:(acceptor) oxidoreductase, EC 1.3.99.1
   FAD + Succinate + H+ → Fumarate + FADH2  (cytosol)
   Genes: bin28_SPAdes_re-assembly_contigs.fa_assembly.RAST.CDS.1983_mRNA and bin28_SPAdes_re-assembly_contigs.fa_assembly.RAST.CDS.1984 and bin28_SPAdes_re-assembly_contigs.fa_assembly.RAST.CDS.1983 and bin28_SPAdes_re-assembly_contigs.fa_assembly.RAST.CDS.1984_mRNA

Nucleotide Metabolism
1. adenylate kinase (Inorganic triphosphate)
   AMP + Triphosphate ⇌ ADP + PPi  (cytosol)
   Genes: bin28_SPAdes_re-assembly_contigs.fa_assembly.RAST.CDS.986 and bin28_SPAdes_re-assembly_contigs.fa_assembly.RAST.CDS.986_mRNA

Aminobenzoate degradation
1. 4-Nitrophenyl phosphate phosphohydrolase, EC 3.1.3.41, 3.1.3.1, 3.1.3.2
   H2O + 4-Nitrophenyl phosphate → Phosphate + PNP  (cytosol)
   Genes: bin28_SPAdes_re-assembly_contigs.fa_assembly.RAST.CDS.1232 and bin28_SPAdes_re-assembly_contigs.fa_assembly.RAST.CDS.1232_mRNA

9-decynoate biosynthesis
1. acyl-[acyl-carrier-protein] synthetase  (n-C10:0), EC 6.2.1.20
   ATP + Decanoate + ACP → PPi + AMP + H+ + Decanoyl-ACP  (cytosol)
   Genes: bin28_SPAdes_re-assembly_contigs.fa_assembly.RAST.CDS.2225_mRNA and bin28_SPAdes_re-assembly_contigs.fa_assembly.RAST.CDS.2225

Cofactor and Prosthetic Group Metabolism
1. hydrogen peroxide reductase (thioredoxin), EC 1.11.1.-
   H2O2 + trdrd → 2 H2O + trdox  (cytosol)
   Genes: bin28_SPAdes_re-assembly_contigs.fa_assembly.RAST.CDS.969_mRNA and bin28_SPAdes_re-assembly_contigs.fa_assembly.RAST.CDS.969

sedoheptulose bisphosphate bypass
1. ATP:Sedoheptulose 7-phosphate 1-phosphotransferase, EC 2.7.1.11
   ATP + Sedoheptulose7-phosphate → ADP + H+ + Sedoheptulose 1,7-bisphosphate  (cytosol)
   Genes: bin28_SPAdes_re-assembly_contigs.fa_assembly.RAST.CDS.1693 and bin28_SPAdes_re-assembly_contigs.fa_assembly.RAST.CDS.2691 and bin28_SPAdes_re-assembly_contigs.fa_assembly.RAST.CDS.1693_mRNA and bin28_SPAdes_re-assembly_contigs.fa_assembly.RAST.CDS.2691_mRNA

pyruvate fermentation to ethanol II
1. pyruvate carboxy-lyase (acetaldehyde-forming), EC 4.1.1.1
   Pyruvate + H+ → CO2 + Acetaldehyde  (cytosol)
   Genes: bin28_SPAdes_re-assembly_contigs.fa_assembly.RAST.CDS.963

Nucleotide Salvage Pathway
1. Nucleoside triphosphate pyrophosphorylase (dttp), EC 3.6.1.-
   H2O + TTP → PPi + 2 H+ + dTMP  (cytosol)
   Genes: bin28_SPAdes_re-assembly_contigs.fa_assembly.RAST.CDS.1504_mRNA and bin28_SPAdes_re-assembly_contigs.fa_assembly.RAST.CDS.1504
2. ATP aminohydrolase, EC 3.5.4.18
   H2O + ATP + H+ → NH3 + ITP  (cytosol)

Phenylalanine metabolism
1. L-Phenylalanine:2-oxoglutarate aminotransferase, EC 2.6.1.5, 2.6.1.58, 2.6.1.9, 2.6.1.57, 2.6.1.1
   2-Oxoglutarate + L-Phenylalanine ⇌ L-Glutamate + Phenylpyruvate  (cytosol)
   Genes: bin28_SPAdes_re-assembly_contigs.fa_assembly.RAST.CDS.1960_mRNA and bin28_SPAdes_re-assembly_contigs.fa_assembly.RAST.CDS.1960 and bin28_SPAdes_re-assembly_contigs.fa_assembly.RAST.CDS.1728_mRNA and bin28_SPAdes_re-assembly_contigs.fa_assembly.RAST.CDS.1728

Sphingolipid metabolism
1. Palmitoyl-CoA:L-serine C-palmitoyltransferase (decarboxylating), EC 2.3.1.50
   L-Serine + H+ + Palmitoyl-CoA → CoA + CO2 + 3-Dehydrosphinganine  (cytosol)
   Genes: bin28_SPAdes_re-assembly_contigs.fa_assembly.RAST.CDS.1847_mRNA and bin28_SPAdes_re-assembly_contigs.fa_assembly.RAST.CDS.1847

pyruvate fermentation to acetate and lactate I
1. pyruvate:NAD+ 2-oxidoreductase (CoA-acetylating), EC 2.3.1.12, 1.2.4.1, 1.2.1.-, 1.8.1.4
   NAD + CoA + Pyruvate ⇌ NADH + CO2 + Acetyl-CoA  (cytosol)
   Genes: bin28_SPAdes_re-assembly_contigs.fa_assembly.RAST.CDS.1494 and bin28_SPAdes_re-assembly_contigs.fa_assembly.RAST.CDS.1494_mRNA

coenzyme B/coenzyme M regeneration III (coenzyme F420-dependent)
1. [c0], EC 1.8.98.4
   CoM-S-S-CoB + 2 Reduced-Factor-F420 + 2 Oxidizedferredoxin → 4 H+ + CoM + HTP + 2 Oxidized-Factor-F420 + 2 Reducedferredoxin  (cytosol)
   Genes: bin28_SPAdes_re-assembly_contigs.fa_assembly.RAST.CDS.1760_mRNA and bin28_SPAdes_re-assembly_contigs.fa_assembly.RAST.CDS.1759_mRNA and bin28_SPAdes_re-assembly_contigs.fa_assembly.RAST.CDS.1761 and bin28_SPAdes_re-assembly_contigs.fa_assembly.RAST.CDS.1761_mRNA and bin28_SPAdes_re-assembly_contigs.fa_assembly.RAST.CDS.1760 and bin28_SPAdes_re-assembly_contigs.fa_assembly.RAST.CDS.1759

ATP biosynthesis
1. F(1)-ATPase, EC 3.6.3.14, 7.1.2.2
   ADP [cytosol] + Phosphate [cytosol] + 4 H+ [extracellular space] ⇌ H2O [cytosol] + ATP [cytosol] + 3 H+ [cytosol]
   Genes: bin28_SPAdes_re-assembly_contigs.fa_assembly.RAST.CDS.2037 and bin28_SPAdes_re-assembly_contigs.fa_assembly.RAST.CDS.2034 and bin28_SPAdes_re-assembly_contigs.fa_assembly.RAST.CDS.2036_mRNA and bin28_SPAdes_re-assembly_contigs.fa_assembly.RAST.CDS.1156 and bin28_SPAdes_re-assembly_contigs.fa_assembly.RAST.CDS.1157 and bin28_SPAdes_re-assembly_contigs.fa_assembly.RAST.CDS.2034_mRNA and bin28_SPAdes_re-assembly_contigs.fa_assembly.RAST.CDS.564_mRNA and bin28_SPAdes_re-assembly_contigs.fa_assembly.RAST.CDS.564 and bin28_SPAdes_re-assembly_contigs.fa_assembly.RAST.CDS.1157_mRNA and bin28_SPAdes_re-assembly_contigs.fa_assembly.RAST.CDS.565 and bin28_SPAdes_re-assembly_contigs.fa_assembly.RAST.CDS.565_mRNA and bin28_SPAdes_re-assembly_contigs.fa_assembly.RAST.CDS.2037_mRNA and bin28_SPAdes_re-assembly_contigs.fa_assembly.RAST.CDS.2036 and bin28_SPAdes_re-assembly_contigs.fa_assembly.RAST.CDS.1156_mRNA

methylerythritol phosphate pathway I
1. [c0], EC 1.17.7.3
   H2O + 1-Hydroxy-2-methyl-2-butenyl 4-diphosphate + Oxidized-flavodoxins ⇌ 2 H+ + 2-C-methyl-D-erythritol2-4-cyclodiphosphate + Reduced-flavodoxins  (cytosol)
   Genes: bin28_SPAdes_re-assembly_contigs.fa_assembly.RAST.CDS.1322 and bin28_SPAdes_re-assembly_contigs.fa_assembly.RAST.CDS.1322_mRNA

lipoate biosynthesis and incorporation III (Bacillus)
1. octanoyl:GcvH transferase, EC 2.3.1.181
   Octanoyl-ACP + Gcv-H ⇌ H+ + ACP + N(6)-octanoyl-L-lysine residue  (cytosol)
   Genes: bin28_SPAdes_re-assembly_contigs.fa_assembly.RAST.CDS.1143_mRNA and bin28_SPAdes_re-assembly_contigs.fa_assembly.RAST.CDS.1143

Entner-Doudoroff pathway III (semi-phosphorylative)
1. RXN-3443, EC 1.2.1.3
   H2O + NAD + Glyceraldehyde3-phosphate → NADH + 2 H+ + 3-Phosphoglycerate  (cytosol)
   Genes: bin28_SPAdes_re-assembly_contigs.fa_assembly.RAST.CDS.1602 and bin28_SPAdes_re-assembly_contigs.fa_assembly.RAST.CDS.1602_mRNA

thioredoxin pathway
1. NADPH-thioredoxin reductase, EC 1.8.1.9
   NADP + Red-Thioredoxin ⇌ NADPH + H+ + Ox-Thioredoxin  (cytosol)
   Genes: bin28_SPAdes_re-assembly_contigs.fa_assembly.RAST.CDS.2805_mRNA and bin28_SPAdes_re-assembly_contigs.fa_assembly.RAST.CDS.2805

glycogen degradation I
1. maltodextrin phosphorylase, EC 2.4.1.1
   Phosphate + Maltotetraose ⇌ Glucose-1-phosphate + Amylotriose  (cytosol)
   Genes: bin28_SPAdes_re-assembly_contigs.fa_assembly.RAST.CDS.1092_mRNA and bin28_SPAdes_re-assembly_contigs.fa_assembly.RAST.CDS.1092

thiazole component of thiamine diphosphate biosynthesis I
1. cysteine:[ThiI sulfur-carrier protein]-L-cysteine sulfurtransferase desulfurase
   L-Cysteine + Sulfur-Carrier-Proteins-ThiI → L-Alanine + C15812  (cytosol)
   Genes: bin28_SPAdes_re-assembly_contigs.fa_assembly.RAST.CDS.927 and bin28_SPAdes_re-assembly_contigs.fa_assembly.RAST.CDS.188_mRNA and bin28_SPAdes_re-assembly_contigs.fa_assembly.RAST.CDS.188 and bin28_SPAdes_re-assembly_contigs.fa_assembly.RAST.CDS.337 and bin28_SPAdes_re-assembly_contigs.fa_assembly.RAST.CDS.337_mRNA

Transport, Mitochondrial
1. O2 transport via diffusion
   O2 [extracellular space] → O2 [cytosol]
2. acetaldehyde transport via diffusion (extracellular to periplasm)
   Acetaldehyde [cytosol] ⇌ Acetaldehyde [extracellular space]

aminopropanol phosphate biosynthesis II
1. L-2-amino-3-oxobutanoate decarboxylation (spontaneous)
   H+ + L-2-Amino-acetoacetate → CO2 + Aminoacetone  (cytosol)

Transport, Nuclear
1. CO2 transporter via diffusion
   CO2 [extracellular space] ⇌ CO2 [cytosol]

L-lysine degradation VII
1. RXN-8243
   H2O2 + 2-Oxo-6-aminocaproate → H2O + CO2 + 5-Aminopentanoate  (cytosol)

sporopollenin precursors biosynthesis
1. lauroyl-CoA hydrolase, EC 3.1.2.2
   H2O + Lauroyl-CoA → CoA + H+ + ddca  (cytosol)

Teichoic acid biosynthesis
1. trans-hexaprenyltranstransferase, EC 2.5.1.-, 2.5.1.30
   all-trans-Hexaprenyl diphosphate + Isopentenyldiphosphate → PPi + H+ + all-trans-Heptaprenyl diphosphate  (cytosol)

superpathway of phospholipid biosynthesis I (bacteria)
1. acyl-CoA:sn-glycerol-3-phosphate 1-O-acyltransferase, EC 2.3.1.15
   Glycerol-3-phosphate + strcoa → CoA + 1-octadecanoyl-sn-glycerol 3-phosphate  (cytosol)

Fatty acid oxidation
1. hexadecenoyl-coa cis-trans isomerization, EC 5.3.3.8
   Hexadecenoyl-CoA → H+ + (2E)-Hexadecenoyl-CoA  (cytosol)

Phenylalanine, tyrosine and tryptophan biosynthesis
1. Chorismate pyruvatemutase, EC 5.4.99.5
   Chorismate → Prephenate  (cytosol)
2. prephenate hydro-lyase (decarboxylating; phenylpyruvate-forming), EC 4.2.1.51, 4.2.1.91
   H+ + Prephenate → H2O + CO2 + Phenylpyruvate  (cytosol)

Fatty Acid Metabolism
1. Fatty acid oxidation (n-C16:1)
   7 NADH + PPi + AMP + 8 Acetyl-CoA + 2 H+ + 6 FADH2 → 7 H2O + ATP + 7 NAD + 8 CoA + 6 FAD + hexadecenoate  (cytosol)

L-isoleucine degradation I
1. (S)-3-methyl-2-oxopentanoate:NAD+ 2-oxidoreductase (CoA-methylbutanoylating), EC 1.2.1.25, 1.2.1.-
   NADH + CO2 + 2-Methylbutyryl-CoA → NAD + CoA + 3MOP  (cytosol)

Cofactor Metabolism
1. 2-succinyl-6-hydroxy-2,4-cyclohexadiene-1-carboxylate synthase
   4-Oxobutanoate + Isochorismate → SHCHC + Pyruvate  (cytosol)

superpathway of purine nucleotides de novo biosynthesis II
1. glycinamide ribonucleotide transformylase, EC 2.1.2.-
   ATP + Formate + GAR → ADP + Phosphate + H+ + N-Formyl-GAR  (cytosol)